2-Acyl-sn-glycero-3-phosphoethanolamine (N-C12:0) metabolism (SMP0698257)

Organism: Salmonella enterica subsp. enterica serovar Typhimurium
Category: Metabolite Pathway / Metabolic
Propagated by homology from SMP0653513

Description
The metabolism of 1-Acyl-sn-glycero-3-phosphoethanolamine compounds represents a tightly coordinated sequence of biosynthetic and degradative processes that connect lipid metabolism with central carbon pathways such as glycolysis. The pathway typically begins with the formation of glycerol 3-phosphate, generated through the NADPH-dependent reduction of dihydroxyacetone phosphate (DHAP) by glycerol-3-phosphate dehydrogenase, linking the lipid pathway to glycolytic intermediates. This glycerol 3-phosphate then serves as a foundational scaffold for phospholipid biosynthesis. In the first acylation step, glycerol-3-phosphate acyltransferase transfers an acyl group from a corresponding acyl-CoA (such as lauroyl-, myristoyl-, or palmitoyl-CoA) to the sn-1 position, producing a lysophosphatidic acid (LysoPA) species. A second acyl chain, typically unsaturated, is added at the sn-2 position by 1-acylglycerol-3-phosphate O-acyltransferase, forming a fully acylated phosphatidic acid (PA). This PA is then activated by CDP-diglyceride synthetase using cytidine triphosphate (CTP) to yield CDP-diacylglycerol (CDP-DG), a key intermediate in the biosynthesis of phospholipids. Through the action of phosphatidylserine synthase, L-serine is incorporated to form phosphatidylserine (PS), which is subsequently decarboxylated by phosphatidylserine decarboxylase to produce phosphatidylethanolamine (PE). This PE can then undergo N-acylation of its ethanolamine headgroup, catalyzed by phospholipase A1, which transfers an additional acyl group (often saturated) from an acyl-CoA to form 1-Acyl-sn-glycero-3-phosphoethanolamine (N-acyl-PE). At this point, the N-acyl-PE molecule may function as a membrane-associated signaling or structural lipid. However, it can also be routed back into central metabolism. Glycerophosphoryl diester phosphodiesterase hydrolyzes the compound to yield 1-acyl-sn-glycerol 3-phosphate, ethanolamine, and a proton. The liberated ethanolamine is further catabolized by ethanolamine ammonia-lyase, which converts it into acetaldehyde and ammonia. Acetaldehyde is then oxidized by acetaldehyde dehydrogenase in the presence of NAD⁺ and Coenzyme A to form acetyl-CoA, a core metabolic intermediate that feeds directly into the TCA cycle or glycolysis via the acetyl-CoA.